# Bacterial secretion system - Burkholderia sp. THE68
KEGG pathway burt03070
Organism: Burkholderia sp. THE68 (Prokaryotes > Bacteria > Betaproteobacteria > Burkholderia)
Projected from a reference pathway through KEGG orthologs, so not all of it need apply to this organism.
Only part of this genome's gene assignments is listed here.
Class: Environmental Information Processing > Membrane transport

[Genes]
- gspC (BTHE68_25610): general secretion pathway protein C [K02452]
- gspD (BTHE68_25580): general secretion pathway protein D [K02453]
- gspE (BTHE68_25590): general secretion pathway protein E [K02454; EC 7.4.2.8]
- gspF (BTHE68_25600): general secretion pathway protein F [K02455]
- gspG (BTHE68_25620): general secretion pathway protein G [K02456]
- gspH (BTHE68_25630): general secretion pathway protein H [K02457]
- gspI (BTHE68_25640): general secretion pathway protein I [K02458]
- gspJ (BTHE68_25650): general secretion pathway protein J [K02459]
- gspK (BTHE68_25660): general secretion pathway protein K [K02460]
- gspL (BTHE68_25670): general secretion pathway protein L [K02461]
- gspM (BTHE68_25680): general secretion pathway protein M [K02462]
- secA (BTHE68_21700): preprotein translocase subunit SecA [K03070; EC 7.4.2.8]
- secB (BTHE68_01900): preprotein translocase subunit SecB [K03071]
- secE (BTHE68_23500): preprotein translocase subunit SecE [K03073]
- secF (BTHE68_03450): preprotein translocase subunit SecF [K03074]
- secG (BTHE68_15770): preprotein translocase subunit SecG [K03075]
- secY (BTHE68_23160): preprotein translocase subunit SecY [K03076]
- ffh (BTHE68_21490): signal recognition particle subunit SRP54 [K03106; EC 3.6.5.4]
- ftsY (BTHE68_02230): fused signal recognition particle receptor [K03110]
- tatA (BTHE68_22510): sec-independent protein translocase protein TatA [K03116]
- tatE (BTHE68_70270): sec-independent protein translocase protein TatA [K03116]
- tatB (BTHE68_22500): sec-independent protein translocase protein TatB [K03117]
- tatC (BTHE68_22490): sec-independent protein translocase protein TatC [K03118]
- yajC (BTHE68_03470): preprotein translocase subunit YajC [K03210]
- yidC (BTHE68_26370): YidC/Oxa1 family membrane protein insertase [K03217]
- clpV1_1 (BTHE68_49900): type VI secretion system protein VasG [K11907]
- clpB3 (BTHE68_54410): type VI secretion system protein VasG [K11907]
- clpV1_2 (BTHE68_56790): type VI secretion system protein VasG [K11907]
- tssH (BTHE68_65150): type VI secretion system protein VasG [K11907]
